Staphylococcus_aureus_subsp._aureus_str._Newman_SEED_model (yw595/SEED): MLST
Organism: Staphylococcus aureus subsp. aureus str. Newman
5 reactions and 5 genes.

1. Acetyl-CoA:orthophosphate acetyltransferase, EC 2.3.1.8
   Phosphate + Acetyl-CoA + H+ ⇌ CoA + Acetylphosphate  (cytosol)
   Genes: peg.546

2. ATP:(d)GMP phosphotransferase, EC 2.7.4.8
   ATP + dGMP ⇌ ADP + dGDP  (cytosol)
   Genes: peg.1084

3. ATP:(d)GMP phosphotransferase, EC 2.7.4.8
   ATP + GMP ⇌ ADP + GDP  (cytosol)
   Genes: peg.1084

4. D-Glyceraldehyde-3-phosphate ketol-isomerase, EC 5.3.1.1
   Glyceraldehyde3-phosphate ⇌ Glycerone-phosphate  (cytosol)
   Genes: peg.728

5. ATP:carbamate phosphotransferase, EC 2.7.2.2
   ADP + H+ + Carbamoylphosphate → ATP + CO2 + NH3  (cytosol)
   Genes: (peg.1048) or (peg.2443)

Genes: peg.546, peg.1084, peg.728, peg.1048, peg.2443